Histidine Biosynthesis (SMP0403840)

Organism: Escherichia coli O157:H7 str. TW14359
Category: Metabolite Pathway / Metabolic
Propagated by homology from SMP0000830

Description:
Histidine biosynthesis starts with a product of PRPP biosynthesis pathway, phosphoribosyl pyrophosphate which interacts with a hydrogen ion through an ATP phosphoribosyltransferase resulting in an pyrophosphate and a phosphoribosyl-ATP. The phosphoribosyl-ATP interacts with water through a phosphoribosyl-AMP cyclohydrolase / phosphoribosyl-ATP pyrophosphatase resulting in the release of pyrophosphate, hydrogen ion and a phosphoribosyl-AMP. The same enzyme proceeds to interact with phosphoribosyl-AMP and water resulting in a 1-(5'-Phosphoribosyl)-5-amino-4-imidazolecarboxamide. The product is then isomerized by a N-(5'-phospho-L-ribosyl-formimino)-5-amino-1-(5'-phosphoribosyl)-4-imidazolecarboxamide isomerase resulting in a PhosphoribosylformiminoAICAR-phosphate, which reacts with L-glutamine through an imidazole glycerol phosphate synthase resulting in a L-glutamic acid, hydrogen ion, 5-aminoimidazole-4-carboxamide and a D-erythro-imidazole-glycerol-phosphate. D-erythro-imidazole-glycerol-phosphate reacts with a imidazoleglycerol-phosphate dehydratase / histidinol-phosphatase, dehydrating the compound and resulting in a imidazole acetol-phosphate. Next, imidazole acetol-phosphate reacts with L-glutamic acid through a histidinol-phosphate aminotransferase, releasing oxoglutaric acid and L-histidinol-phosphate. The latter compound interacts with water and a imidazoleglycerol-phosphate dehydratase / histidinol-phosphatase resulting in L-histidinol and phosphate. L-histidinol interacts with a NAD-driven histidinol dehydrogenase resulting in a Histidinal. Histidinal in turn reacts with water in a NAD driven histidinal dehydrogenase resulting in L-Histidine. L-Histidine then represses ATP phosphoribosyltransferase, regulation its own biosynthesis.

References:
PMID 3062174, PMID 8201624, PMID 9097040, PMID 3018428, PMID 9278503, PMID 3007936, PMID 2999081